One subsystem of BT (mendessoares/MMinte), a genome-scale metabolic model of Bacteroides thetaiotaomicron VPI-5482: 4 reactions and 2 genes.
The model file names no subsystems; reactions are grouped by the subsystem or pathway that their identifiers have in BiGG, VMH, KEGG or MetaCyc, so a group may be only a fragment of its pathway.

reaction | equation | compartment | EC | gene rule | PMID
carboxyspermidine:NADP+ oxidoreductase | L-Aspartate 4-semialdehyde + Nicotinamide adenine dinucleotide phosphate - reduced + Putrescine <-> Carboxyspermidine + H2O + Nicotinamide adenine dinucleotide phosphate | cytosol | 1.5.1.43 | - | -
carboxyspermidine decarboxylase | Carboxyspermidine + 2 H+ -> CO2 + Spermidine | cytosol | 4.1.1, 4.1.1.96 | BT_0674 | -
Pyridoxine biosynthesis glutamine amidotransferase | Glyceraldehyde 3-phosphate + gln-L + ru5p-D -> glu-L + 3 H2O + H+ + Phosphate + Pyridoxal 5'-phosphate | cytosol | - | - | -
puta3 | L-Glutamate 5-semialdehyde + H2O + Nicotinamide adenine dinucleotide -> glu-L + 2 H+ + Nicotinamide adenine dinucleotide - reduced | cytosol | 1.2.1.88, 1.5.1.12 | BT_3115 | -

Genes: BT_0674, BT_3115

Subsystem: Amino Acid Metabolism